One subsystem of Path2Models BMID000000140978, a genome-scale metabolic model of Aster yellows witches'-broom phytoplasma (strain AYWB): 6 reactions and 3 genes.
The model assigns no subsystems; reactions are grouped by the KEGG pathway of their KEGG reaction, so a group may be only a fragment of its pathway. Arrows are two-way because the pipeline did not curate directions.

- D-fructofuranose 1,6-bisphosphate(4-) <=> D-glyceraldehyde 3-phosphate + glycerone phosphate in the intracellular. D-fructose-1,6-bisphosphate D-glyceraldehyde-3-phosphate-lyase (glycerone-phosphate-forming) (EC 4.1.2.13), encoded by AYWB_547. KEGG R01068, R01070.
- glycerone phosphate <=> D-glyceraldehyde 3-phosphate in the intracellular. D-glyceraldehyde-3-phosphate aldose-ketose-isomerase (EC 5.3.1.1), encoded by AYWB_549. KEGG R01015.
- D-glyceraldehyde + glycerone phosphate <=> D-fructofuranose 1-phosphate(2-) in the intracellular. D-Fructose 1-phosphate D-glyceraldehyde-3-phosphate-lyase (EC 4.1.2.13), encoded by AYWB_547. KEGG R02568.
- H(+) + D-fructofuranose 1,6-bisphosphate(4-) + ADP <=> ATP + beta-D-fructofuranose 6-phosphate(2-) in the intracellular. ATP:D-fructose-6-phosphate 1-phosphotransferase (EC 2.7.1.11), encoded by AYWB_440. KEGG R00756, R04779.
- H2O + D-fructofuranose 1,6-bisphosphate(4-) <=> beta-D-fructofuranose 6-phosphate(2-) + phosphate in the intracellular. D-Fructose-1,6-bisphosphate 1-phosphohydrolase (EC 3.1.3.11), encoded by AYWB_440. KEGG R00762, R04780.
- H(+) + D-fructofuranose 1,6-bisphosphate(4-) + phosphate <=> diphosphate(3-) + beta-D-fructofuranose 6-phosphate(2-) in the intracellular. diphosphate:D-fructose-6-phosphate 1-phosphotransferase (EC 2.7.1.90), encoded by AYWB_440. KEGG R00764, R02073.

Genes: AYWB_547, AYWB_549, AYWB_440

Subsystem: Fructose and mannose metabolism